Metabolic pathways - Musca domestica (house fly) (part 9 of 9)
KEGG pathway mde01100
Organism: Musca domestica (house fly) (Eukaryotes > Animals > Insects > Diptera)
The steps and any description are KEGG's general ones. This genome's genes are matched to them by orthology.

Further reactions
  Protein N6,N6-dimethyl-L-lysine <=> Protein N6,N6,N6-trimethyl-L-lysine. S-Adenosyl-L-methionine + Protein N6,N6-dimethyl-L-lysine <=> S-Adenosyl-L-homocysteine + Protein N6,N6,N6-trimethyl-L-lysine (R04867, EC 2.1.1.354, 2.1.1.355, 2.1.1.356, 2.1.1.359, 2.1.1.360, 2.1.1.366, 2.1.1.60). Catalysed by [histone H3]-lysine4 N-trimethyltransferase ASH1L: 101901319, 131805647; [histone H3]-lysine4 N-trimethyltransferase MLL3: 101890357; [histone H3]-lysine9 N-trimethyltransferase SUV39H: 101894917; [histone H3]-lysine9 N-trimethyltransferase EHMT: 101896182, G9a; [histone H3]-N6,N6-dimethyl-lysine9 N-methyltransferase: egg (101893339); [histone H3]-lysine4 N-trimethyltransferase SETD1: Set1; [histone H3]-lysine36 N-trimethyltransferase: Set2; [histone H3]-lysine36 N-dimethyltransferase NSD2: NSD; [histone H3]-lysine4/36 N-trimethyltransferase SMYD: Smyd3; [histone H3]-lysine79 N-trimethyltransferase: gpp; [histone H3]-lysine27 N-trimethyltransferase EZH2: 101887292, 131800424; calmodulin-lysine N-methyltransferase: 101900272.
  Glutaminyl-tRNA <=> L-Glutamyl-tRNA(Gln). Glutaminyl-tRNA + L-Glutamate + Orthophosphate + ADP <=> L-Glutamyl-tRNA(Gln) + L-Glutamine + ATP + H2O (R03905, EC 6.3.5.7). Catalysed by aspartyl-tRNA(Asn)/glutamyl-tRNA(Gln) amidotransferase subunit A: 101894462, 131803746; aspartyl-tRNA(Asn)/glutamyl-tRNA(Gln) amidotransferase subunit B: 101896243, 131803733; aspartyl-tRNA(Asn)/glutamyl-tRNA(Gln) amidotransferase subunit C: GatC (101899551).
  3-Hydroxyisovaleryl-CoA <=> 3-Methylcrotonyl-CoA. 3-Hydroxyisovaleryl-CoA <=> 3-Methylcrotonyl-CoA + H2O (R04137, EC 4.2.1.17). Catalysed by enoyl-CoA hydratase: Echs1; enoyl-CoA hydratase / long-chain 3-hydroxyacyl-CoA dehydrogenase: Mtpalpha.
  2-Acyl-1-alkyl-sn-glycero-3-phosphate <=> 1-Alkyl-2-acylglycerol. 2-Acyl-1-alkyl-sn-glycero-3-phosphate + H2O <=> 1-Alkyl-2-acylglycerol + Orthophosphate (R04162, EC 3.1.3.4). Catalysed by phospholipid phosphatase: 101888364, 101888532, 101888890, 101889071, 101893716, 101894404, 101895662, 101901751, 109613654, 131801174, 131801175, 131801185, 131801186, 131801635, 131803761, 131805670, 131805695, 131806682, 131806684.
  Globoside <=> alpha-D-Galactosyl-(1->4)-beta-D-galactosyl-(1->4)-beta-D-glucosyl-(1<->1)-ceramide. alpha-D-Galactosyl-(1->4)-beta-D-galactosyl-(1->4)-beta-D-glucosyl-(1<->1)-ceramide + N-Acetyl-D-galactosamine <=> Globoside + H2O (R04184, EC 3.2.1.52). Catalysed by hexosaminidase: 101893199, Hexo1, Hexo2, 131805472.
  (2S,3S)-3-Hydroxy-2-methylbutanoyl-CoA <=> 2-Methylacetoacetyl-CoA. (2S,3S)-3-Hydroxy-2-methylbutanoyl-CoA + NAD+ <=> 2-Methylacetoacetyl-CoA + NADH + H+ (R04203, EC 1.1.1.178, 1.1.1.35). Catalysed by 3-hydroxyacyl-CoA dehydrogenase / 3-hydroxy-2-methylbutyryl-CoA dehydrogenase: scu (101893864).
  (2S,3S)-3-Hydroxy-2-methylbutanoyl-CoA <=> 2-Methylbut-2-enoyl-CoA. (2S,3S)-3-Hydroxy-2-methylbutanoyl-CoA <=> 2-Methylbut-2-enoyl-CoA + H2O (R04204, EC 4.2.1.17). Catalysed by enoyl-CoA hydratase: Echs1; enoyl-CoA hydratase / long-chain 3-hydroxyacyl-CoA dehydrogenase: Mtpalpha.
  2-Methylbut-2-enoyl-CoA <=> (S)-2-Methylbutanoyl-CoA. (S)-2-Methylbutanoyl-CoA + Acceptor <=> 2-Methylbut-2-enoyl-CoA + Reduced acceptor (R03172, EC 1.3.8.1, 1.3.8.5, 1.3.8.7). Catalysed by butyryl-CoA dehydrogenase: 101894801, 101894967; acyl-CoA dehydrogenase: Mcad; short-chain 2-methylacyl-CoA dehydrogenase: 101890297.
  2-Aminoethylphosphonate <=> CMP-2-aminoethylphosphonate. CTP + 2-Aminoethylphosphonate <=> Diphosphate + CMP-2-aminoethylphosphonate (R04247, EC 2.7.7.14). Catalysed by ethanolamine-phosphate cytidylyltransferase: Pect.
  CMP-2-aminoethylphosphonate <=> Diacylglyceryl-2-aminoethylphosphonate. CMP-2-aminoethylphosphonate + 1,2-Diacyl-sn-glycerol <=> CMP + Diacylglyceryl-2-aminoethylphosphonate (R04920, EC 2.7.8.1). Catalysed by ethanolaminephosphotransferase: 101887427, 101890736, 131802013.
  O-1-Alk-1-enyl-2-acyl-sn-glycero-3-phosphoethanolamine <=> 1-Alkyl-2-acylglycerophosphoethanolamine. 1-Alkyl-2-acylglycerophosphoethanolamine + 2 Ferrocytochrome b5 + Oxygen + 2 H+ <=> O-1-Alk-1-enyl-2-acyl-sn-glycero-3-phosphoethanolamine + 2 Ferricytochrome b5 + 2 H2O (R04571, EC 1.14.19.77). Catalysed by plasmanylethanolamine desaturase: Kua (101898939).
  O-1-Alk-1-enyl-2-acyl-sn-glycero-3-phosphoethanolamine <=> 1-Alkenyl-2-acylglycerol. O-1-Alk-1-enyl-2-acyl-sn-glycero-3-phosphoethanolamine + CMP <=> 1-Alkenyl-2-acylglycerol + CDP-ethanolamine (R07384, EC 2.7.8.1). Catalysed by ethanolaminephosphotransferase: 101887427, 101890736, 131802013.
  O-1-Alk-1-enyl-2-acyl-sn-glycero-3-phosphoethanolamine <=> 2-Acyl-1-(1-alkenyl)-sn-glycero-3-phosphate. O-1-Alk-1-enyl-2-acyl-sn-glycero-3-phosphoethanolamine + H2O <=> 2-Acyl-1-(1-alkenyl)-sn-glycero-3-phosphate + Ethanolamine (R07385, EC 3.1.4.4). Catalysed by phospholipase D1/2: Pld; phospholipase D3/4: 101900598.
  Phosphatidylinositol-3,4,5-trisphosphate <=> 1-Phosphatidyl-D-myo-inositol 4,5-bisphosphate. ATP + 1-Phosphatidyl-D-myo-inositol 4,5-bisphosphate <=> ADP + Phosphatidylinositol-3,4,5-trisphosphate (R04545, EC 2.7.1.153). Catalysed by phosphatidylinositol-4,5-bisphosphate 3-kinase catalytic subunit alpha/beta/delta: Pi3K92E (101900071).
  D-Galactosyl-N-acetyl-D-galactosaminyl-(N-acetylneuraminyl)-D-galactosyl-D-glucosylceramide <=> N-Acetyl-D-galactosaminyl-(N-acetylneuraminyl)-D-galactosyl-D-glucosylceramide. D-Galactosyl-N-acetyl-D-galactosaminyl-(N-acetylneuraminyl)-D-galactosyl-D-glucosylceramide + H2O <=> N-Acetyl-D-galactosaminyl-(N-acetylneuraminyl)-D-galactosyl-D-glucosylceramide + D-Galactose (R04633, EC 3.2.1.23). Catalysed by beta-galactosidase: 101890434, 101899571.
  N-Acetyl-D-galactosaminyl-(N-acetylneuraminyl)-D-galactosyl-D-glucosylceramide <=> GM3. N-Acetyl-D-galactosaminyl-(N-acetylneuraminyl)-D-galactosyl-D-glucosylceramide + H2O <=> GM3 + N-Acetyl-D-galactosamine (R04586, EC 3.2.1.52). Catalysed by hexosaminidase: 101893199, Hexo1, Hexo2, 131805472.
  5-Hydroxyindoleacetaldehyde <=> 5-Hydroxyindoleacetate. 5-Hydroxyindoleacetaldehyde + NAD+ + H2O <=> 5-Hydroxyindoleacetate + H+ + NADH (R04903, EC 1.2.1.3). Catalysed by aldehyde dehydrogenase (NAD+): Aldh, 101889026, 131806636; aldehyde dehydrogenase family 7 member A1: Aldh7A1.
  5-Hydroxykynurenamine <=> 4,6-Dihydroxyquinoline. 5-Hydroxykynurenamine + H2O + Oxygen <=> 4,6-Dihydroxyquinoline + Ammonia + Hydrogen peroxide + H2O (R04908, EC 1.4.3.4). Catalysed by monoamine oxidase: 101896944, 131803806.
  5-Hydroxykynurenamine <=> 5-Hydroxykynurenine. 5-Hydroxykynurenamine + CO2 <=> 5-Hydroxykynurenine (R04909, EC 4.1.1.28). Catalysed by aromatic-L-amino-acid/L-tryptophan decarboxylase: 101900136, 101900311.
  Se-Methyl-L-selenocysteine <=> Methaneselenol. Se-Methyl-L-selenocysteine + H2O <=> Pyruvate + Ammonia + Methaneselenol (R09366, EC 4.4.1.1, 4.4.1.13). Catalysed by kynurenine---oxoglutarate transaminase / cysteine-S-conjugate beta-lyase / glutamine---phenylpyruvate transaminase: Kyat; cystathionine gamma-lyase: Cth.
  L-Selenocystathionine <=> Selenohomocysteine. L-Selenocystathionine + H2O <=> Selenohomocysteine + Ammonia + Pyruvate (R04941, EC 4.4.1.13). Catalysed by kynurenine---oxoglutarate transaminase / cysteine-S-conjugate beta-lyase / glutamine---phenylpyruvate transaminase: Kyat.
  L-Selenomethionine <=> Methaneselenol. L-Selenomethionine + H2O <=> Methaneselenol + Ammonia + 2-Oxobutanoate (R04770, EC 4.4.1.1). Catalysed by cystathionine gamma-lyase: Cth.
  L-Selenomethionine <=> Selenomethionyl-tRNA(Met). ATP + L-Selenomethionine + tRNA(Met) <=> AMP + Diphosphate + Selenomethionyl-tRNA(Met) (R04773, EC 6.1.1.10). Catalysed by methionyl-tRNA synthetase: MetRS-m (101897481), 101900665, 131803994.
  D-Urobilinogen <=> Bilirubin beta-diglucuronide. Bilirubin beta-diglucuronide + 2 H2O + 3 Reduced acceptor <=> D-Urobilinogen + 2 D-Glucuronate + 3 Acceptor (R04979, EC 3.2.1.31). Catalysed by beta-glucuronidase: 101887338, 101887506, 131803601, 131803620.
  GA1 <=> GA2. GA1 + H2O <=> GA2 + D-Galactose (R05112, EC 3.2.1.23). Catalysed by beta-galactosidase: 101890434, 101899571.
  GA2 <=> Lactosylceramide. GA2 + H2O <=> Lactosylceramide + N-Acetyl-D-galactosamine (R03492, EC 3.2.1.52). Catalysed by hexosaminidase: 101893199, Hexo1, Hexo2, 131805472.
  trans-3-Chloroacrylic acid <=> trans-3-Chloroallyl aldehyde. trans-3-Chloroallyl aldehyde + H2O <=> trans-3-Chloroacrylic acid + 2 H+ (R05237, EC 1.2.1.3). Catalysed by aldehyde dehydrogenase (NAD+): Aldh, 101889026, 131806636.
  trans-3-Chloroallyl aldehyde <=> trans-3-Chloro-2-propene-1-ol. trans-3-Chloro-2-propene-1-ol + NAD+ <=> trans-3-Chloroallyl aldehyde + NADH + H+ (R05233, EC 1.1.1.1). Catalysed by alcohol dehydrogenase: 101900934; S-(hydroxymethyl)glutathione dehydrogenase / alcohol dehydrogenase: Fdh.
  cis-3-Chloroacrylic acid <=> cis-3-Chloroallyl aldehyde. cis-3-Chloroallyl aldehyde + H2O <=> cis-3-Chloroacrylic acid + 2 H+ (R05238, EC 1.2.1.3). Catalysed by aldehyde dehydrogenase (NAD+): Aldh, 101889026, 131806636.
  cis-3-Chloroallyl aldehyde <=> cis-3-Chloro-2-propene-1-ol. cis-3-Chloro-2-propene-1-ol + NAD+ <=> cis-3-Chloroallyl aldehyde + NADH + H+ (R05234, EC 1.1.1.1). Catalysed by alcohol dehydrogenase: 101900934; S-(hydroxymethyl)glutathione dehydrogenase / alcohol dehydrogenase: Fdh.
  Chloroacetic acid <=> Chloroacetaldehyde. Chloroacetaldehyde + NAD+ + H2O <=> Chloroacetic acid + NADH + H+ (R05286, EC 1.2.1.3). Catalysed by aldehyde dehydrogenase (NAD+): Aldh, 101889026, 131806636.
  Reduced riboflavin <=> Riboflavin. Reduced riboflavin + NADP+ <=> Riboflavin + NADPH + H+ (R05707, EC 1.5.1.30). Catalysed by biliverdin reductase / flavin reductase: 101892800.
  1-Phosphatidyl-1D-myo-inositol 3,5-bisphosphate <=> 1-Phosphatidyl-1D-myo-inositol 3-phosphate. ATP + 1-Phosphatidyl-1D-myo-inositol 3-phosphate <=> ADP + 1-Phosphatidyl-1D-myo-inositol 3,5-bisphosphate (R05802, EC 2.7.1.150). Catalysed by 1-phosphatidylinositol-3-phosphate 5-kinase: fab1 (101888475).
  Forssman antigen <=> Globoside. H2O + Forssman antigen <=> N-Acetyl-D-galactosamine + Globoside (R05966, EC 3.2.1.49). Catalysed by alpha-N-acetylgalactosaminidase: 101892706.
  L-Allothreonine <=> Glycine. L-Allothreonine <=> Glycine + Acetaldehyde (R06171, EC 4.1.2.48). Catalysed by threonine aldolase: 101895854, 131806788.
  1-(1-Alkenyl)-sn-glycero-3-phosphoethanolamine <=> O-1-Alk-1-enyl-2-acyl-sn-glycero-3-phosphoethanolamine. O-1-Alk-1-enyl-2-acyl-sn-glycero-3-phosphoethanolamine + H2O <=> 1-(1-Alkenyl)-sn-glycero-3-phosphoethanolamine + Carboxylate (R07379, EC 3.1.1.4). Catalysed by secretory phospholipase A2: sPLA2, GXIVsPLA2, 101892799, 101900033, 131800845; calcium-independent phospholipase A2: 101898986, 131806831.
  9-cis-Retinol <=> 9-cis-Retinal. 9-cis-Retinol + NADP+ <=> 9-cis-Retinal + NADPH + H+ (R08383, EC 1.1.1.-). Catalysed by dehydrogenase/reductase SDR family member 4: Dhrs4.
  N-Acetyl-D-galactosamine <=> N-Acetyl-alpha-D-galactosamine 1-phosphate. N-Acetyl-D-galactosamine + ATP <=> N-Acetyl-alpha-D-galactosamine 1-phosphate + ADP (R08967, EC 2.7.1.157). Catalysed by N-acetylgalactosamine kinase: Galk (101899814).
  FADH2 <=> FAD. FAD + NADPH + H+ <=> FADH2 + NADP+ (R09520, EC 1.5.1.30). Catalysed by biliverdin reductase / flavin reductase: 101892800.
  Phosphatidylinositol-3,4,5-trisphosphate <=> 1-Phosphatidyl-1D-myo-inositol 3,4-bisphosphate. Phosphatidylinositol-3,4,5-trisphosphate + H2O <=> 1-Phosphatidyl-1D-myo-inositol 3,4-bisphosphate + Orthophosphate (R09827, EC 3.1.3.36). Catalysed by inositol polyphosphate 5-phosphatase INPP5B/F: Ocrl; inositol polyphosphate 5-phosphatase INPP5E: INPP5E; synaptojanin: 101898444, 131805562.
  Leukotriene C4 <=> Leukotriene D4. Leukotriene C4 + H2O <=> Leukotriene D4 + L-Glutamate (R09875, EC 3.4.19.14). Catalysed by gamma-glutamyltranspeptidase / glutathione hydrolase / leukotriene-C4 hydrolase: 101887560, 101887728, 101892091.
  2,3-Epoxymenaquinone <=> Menaquinol. 2,3-Epoxymenaquinone + Gla protein + H2O <=> Menaquinol + Gla protein precursor + CO2 + Oxygen (R09991, EC 4.1.1.90). Catalysed by vitamin K-dependent gamma-carboxylase: 101889022.
  2,3-Epoxymenaquinone <=> Menaquinone. 2,3-Epoxymenaquinone + Dithiothreitol <=> Menaquinone + Oxidized dithiothreitol + H2O (R09992, EC 1.17.4.4). Catalysed by vitamin-K-epoxide reductase (warfarin-sensitive): Vkor.
  Very-long-chain (3R)-3-hydroxyacyl-CoA <=> Very-long-chain 3-oxoacyl-CoA. Very-long-chain (3R)-3-hydroxyacyl-CoA + NADP+ <=> Very-long-chain 3-oxoacyl-CoA + NADPH + H+ (R10826, EC 1.1.1.330). Catalysed by 17beta-estradiol 17-dehydrogenase / very-long-chain 3-oxoacyl-CoA reductase: 101898425, 131801121.
  Very-long-chain (3R)-3-hydroxyacyl-CoA <=> Very-long-chain trans-2,3-dehydroacyl-CoA. Very-long-chain (3R)-3-hydroxyacyl-CoA <=> Very-long-chain trans-2,3-dehydroacyl-CoA + H2O (R10827, EC 4.2.1.134). Catalysed by very-long-chain (3R)-3-hydroxyacyl-CoA dehydratase: 101900017, Hacd2 (101900652), 131802069.
  1-Phosphatidyl-1D-myo-inositol 3,5-bisphosphate <=> 1-Phosphatidyl-1D-myo-inositol 5-phosphate. 1-Phosphatidyl-1D-myo-inositol 3,5-bisphosphate + H2O <=> 1-Phosphatidyl-1D-myo-inositol 5-phosphate + Orthophosphate (R10928, EC 3.1.3.95). Catalysed by myotubularin-related protein 1/2: mtm (101899399); myotubularin-related protein 3/4: 101897750, 131800388; myotubularin-related protein 6/7/8: Mtmr6 (101898537); myotubularin-related protein 14: 101901021, 131804707.
  1-Phosphatidyl-1D-myo-inositol 5-phosphate <=> 1-Phosphatidyl-D-myo-inositol 4,5-bisphosphate. ATP + 1-Phosphatidyl-1D-myo-inositol 5-phosphate <=> ADP + 1-Phosphatidyl-D-myo-inositol 4,5-bisphosphate (R05803, EC 2.7.1.149). Catalysed by 1-phosphatidylinositol-5-phosphate 4-kinase: PIP4K (101893160).
  (S)-2-Aminobutanoate <=> 2-Oxobutanoate. (S)-2-Aminobutanoate + 2-Oxoglutarate <=> 2-Oxobutanoate + L-Glutamate (R10991, EC 2.6.1.42). Catalysed by branched-chain amino acid aminotransferase: Bcat.
  (S)-2-Aminobutanoate <=> 2-Oxobutanoate. L-Alanine + 2-Oxobutanoate <=> Pyruvate + (S)-2-Aminobutanoate (R10992, EC 2.6.1.44). Catalysed by alanine-glyoxylate transaminase / (R)-3-amino-2-methylpropionate-pyruvate transaminase: 101893078.
  (S)-2-Aminobutanoate <=> gamma-L-Glutamyl-L-2-aminobutyrate. ATP + L-Glutamate + (S)-2-Aminobutanoate <=> ADP + Orthophosphate + gamma-L-Glutamyl-L-2-aminobutyrate (R10993, EC 6.3.2.2). Catalysed by glutamate---cysteine ligase catalytic subunit: 101901375, 101901539; glutamate---cysteine ligase regulatory subunit: Gclm.
  gamma-L-Glutamyl-L-2-aminobutyrate <=> Ophthalmate. ATP + gamma-L-Glutamyl-L-2-aminobutyrate + Glycine <=> ADP + Orthophosphate + Ophthalmate (R10994, EC 6.3.2.3). Catalysed by glutathione synthase: 101899488.
  1-Phosphatidyl-1D-myo-inositol 3,5-bisphosphate <=> 1-Phosphatidyl-1D-myo-inositol 3-phosphate. 1-Phosphatidyl-1D-myo-inositol 3,5-bisphosphate + H2O <=> 1-Phosphatidyl-1D-myo-inositol 3-phosphate + Orthophosphate (R12124, EC 3.1.3.-). Catalysed by phosphatidylinositol 3,5-bisphosphate 5-phosphatase: FIG4 (101887510), 131801349.
  Polyprenol <=> Dolichol. Dolichol + NADP+ <=> Polyprenol + NADPH + H+ (R12299, EC 1.3.1.94). Catalysed by 3-oxo-5-alpha-steroid 4-dehydrogenase 3 / polyprenol reductase: 101899650, 101900443, 131800346, 131803438.
  Dolichol <=> Dolichyl phosphate. CTP + Dolichol <=> CDP + Dolichyl phosphate (R01018, EC 2.7.1.108). Catalysed by dolichol kinase: 101892672, Dolk (131801630).
  Dolichal <=> ditrans,polycis-Polyprenal. Dolichal + NADP+ <=> ditrans,polycis-Polyprenal + NADPH + H+ (R13444, EC 1.3.1.94). Catalysed by 3-oxo-5-alpha-steroid 4-dehydrogenase 3 / polyprenol reductase: 101899650, 101900443, 131800346, 131803438.
  C22972 <=> C22966 + Hexadecanoic acid. C22972 + H2O <=> C22966 + Hexadecanoic acid (R12687, EC 3.-.-.-). Catalysed by GPI inositol-deacylase: 101890378, 131804638.
  C22966 <=> C22967. C22966 + H2O <=> C22967 + Unsaturated fatty acid (R13395, EC 3.1.1.-). Catalysed by post-GPI attachment to proteins factor 3: PGAP3.
  Acyl-[acyl-carrier protein] + Malonyl-[acyl-carrier protein] <=> 3-Oxoacyl-[acyl-carrier protein] + CO2 + Acyl-carrier protein (R02768, EC 2.3.1.179). Catalysed by 3-oxoacyl-[acyl-carrier-protein] synthase II: 101898390.

Other genes on the map
  101889907: cytochrome b-c1 complex subunit Rieske, mitochondrial isoform X1 [K00411; EC 7.1.1.8]
  131800731: cytochrome b-c1 complex subunit Rieske, mitochondrial-like isoform X1 [K00411; EC 7.1.1.8]
  CYTB (20358599): cytochrome b [K00412]
  101899786: cytochrome c1, heme protein, mitochondrial [K00413]
  UQCR-C2 (101898419): cytochrome b-c1 complex subunit 2, mitochondrial [K00415]
  UQCR-11 (101887704): cytochrome b-c1 complex subunit 6, mitochondrial [K00416]
  101888417: cytochrome b-c1 complex subunit 7 [K00417]
  UQCR-Q (101897049): cytochrome b-c1 complex subunit 8 [K00418]
  ox (101899776): cytochrome b-c1 complex subunit 9 [K00419]
  UQCR-6.4 (101901104): cytochrome b-c1 complex subunit 10 [K00420]
  101887218: acyl-CoA Delta-9 desaturase [K00507; EC 1.14.19.1]
  101887389: acyl-CoA Delta-9 desaturase [K00507; EC 1.14.19.1]
  101887512: acyl-CoA Delta(11) desaturase-like [K00507; EC 1.14.19.1]
  101887561: acyl-CoA Delta-9 desaturase [K00507; EC 1.14.19.1]
  101887803: acyl-CoA Delta-9 desaturase [K00507; EC 1.14.19.1]
  101893676: acyl-CoA Delta-9 desaturase [K00507; EC 1.14.19.1]
  101898612: acyl-CoA Delta-9 desaturase [K00507; EC 1.14.19.1]
  101898788: acyl-CoA Delta-9 desaturase isoform X2 [K00507; EC 1.14.19.1]
  131800692: acyl-CoA Delta-9 desaturase-like isoform X1 [K00507; EC 1.14.19.1]
  131805447: acyl-CoA Delta-9 desaturase-like [K00507; EC 1.14.19.1]
  Hsepi (101895364): D-glucuronyl C5-epimerase B isoform X1 [K01793; EC 5.1.3.17]
  ATP8 (20358597): ATP synthase F0 subunit 8 [K02125]
  ATP6 (20358591): ATP synthase F0 subunit 6 [K02126]
  101889004: ATP synthase subunit b, mitochondrial-like [K02127]
  ATPsynB (101893304): ATP synthase subunit b, mitochondrial [K02127]
  ATPsynC (101899373): ATP synthase lipid-binding protein, mitochondrial [K02128]
  101895638: ATP synthase subunit e, mitochondrial [K02129]
  ATPsynE (101899084): ATP synthase subunit e, mitochondrial [K02129]
  131804792: ATP synthase subunit e, mitochondrial-like [K02129]
  ATPsynF (101889095): putative ATP synthase subunit f, mitochondrial [K02130]
  101895345: putative ATP synthase subunit f, mitochondrial [K02130]
  131802661: putative ATP synthase subunit f, mitochondrial [K02130]
  131804401: putative ATP synthase subunit f, mitochondrial [K02130]
  ATPsynCF6 (101898826): ATP synthase-coupling factor 6, mitochondrial [K02131]
  101893295: ATP synthase subunit alpha, mitochondrial [K02132]
  131803876: ATP synthase subunit alpha, mitochondrial [K02132]
  ATPsynbetaL (101888701): ATP synthase subunit beta, mitochondrial [K02133; EC 7.1.2.2]
  ATPsynbeta (101901126): ATP synthase subunit beta, mitochondrial [K02133; EC 7.1.2.2]
  ATPsyndelta (101892283): ATP synthase subunit delta, mitochondrial [K02134]
  sun (101889257): protein stunted [K02135]
  101888264: ATP synthase subunit gamma, mitochondrial [K02136]
  131801847: ATP synthase subunit gamma, mitochondrial [K02136]
  ATPsynO (101896742): ATP synthase subunit O, mitochondrial [K02137]
  ATPsynD (101893316): ATP synthase subunit d, mitochondrial [K02138]
  101898703: ATP synthase subunit d, mitochondrial isoform X1 [K02138]
  ATPsynG (101900668): ATP synthase subunit g, mitochondrial [K02140]
  101893016: V-type proton ATPase subunit H isoform X1 [K02144]
  131800361: V-type proton ATPase subunit H-like [K02144]
  101890307: V-type proton ATPase catalytic subunit A [K02145; EC 7.1.2.2]
  101892582: V-type proton ATPase catalytic subunit A [K02145; EC 7.1.2.2]
  101901775: V-type proton ATPase catalytic subunit A-like [K02145; EC 7.1.2.2]
  VhaAC39-1 (101899967): V-type proton ATPase subunit d 1 [K02146]
  Vha55 (101893693): V-type proton ATPase subunit B [K02147]
  Vha44 (101892532): V-type proton ATPase subunit C isoform X3 [K02148]
  101900018: V-type proton ATPase subunit D 1 [K02149]
  105262343: V-type proton ATPase subunit D-like [K02149]
  Vha36-3 (131800861): V-type proton ATPase subunit D 1 [K02149]
  101899906: V-type proton ATPase subunit E [K02150]
  131805391: V-type proton ATPase subunit E-like [K02150]
  Vha14-1 (101897158): V-type proton ATPase subunit F 1 [K02151]
  109613734: V-type proton ATPase subunit F-like [K02151]
  Vha13 (101890532): V-type proton ATPase subunit G [K02152]
  VhaM9.7-b (101891071): V-type proton ATPase subunit e [K02153]
  VhaM9.7-a (101897052): V-type proton ATPase subunit e [K02153]
  101894206: V-type proton ATPase 116 kDa subunit a 1 isoform X1 [K02154]
  101897461: V-type proton ATPase 116 kDa subunit a 1 [K02154]
  Vha100-5 (101899220): V-type proton ATPase 116 kDa subunit a 1 [K02154]
  101899912: V-type proton ATPase 116 kDa subunit a 1 [K02154]
  101900321: V-type proton ATPase 116 kDa subunit a1 [K02154]
  131803753: V-type proton ATPase 116 kDa subunit a 1-like isoform X1 [K02154]
  131803969: V-type proton ATPase 116 kDa subunit a 1-like [K02154]
  Vha16-1 (101895035): V-type proton ATPase 16 kDa proteolipid subunit c [K02155]
  COX1 (20358589): cytochrome c oxidase subunit I [K02256; EC 7.1.1.9]
  Cox11 (101895527): cytochrome c oxidase assembly protein COX11, mitochondrial [K02258]
  COX2 (20358596): cytochrome c oxidase subunit II [K02261]
  COX3 (20358594): cytochrome c oxidase subunit III [K02262]
  101887860: cytochrome c oxidase subunit 4 isoform 2, mitochondrial [K02263]
  COX4 (101899576): cytochrome c oxidase subunit 4 isoform 1, mitochondrial [K02263]
  COX5A (101891283): cytochrome c oxidase subunit 5A, mitochondrial [K02264]
  101893513: cytochrome c oxidase subunit 5B, mitochondrial [K02265]
  101894532: cytochrome c oxidase subunit 5B, mitochondrial [K02265]
  levy (101899000): cytochrome c oxidase subunit 6A, mitochondrial [K02266]
  131800401: cytochrome c oxidase subunit 6B2-like [K02267]
  131802742: cytochrome c oxidase subunit 6B2-like [K02267]
  COX6CL (101895442): cytochrome c oxidase subunit 6C [K02268]
  cype (101900765): cytochrome c oxidase subunit 6C-1 [K02268]
  COX7A (101899299): cytochrome c oxidase subunit 7A, mitochondrial [K02270]
  COX7C (101889445): cytochrome c oxidase subunit 7C, mitochondrial [K02272]
  COX7CL (105262397): cytochrome c oxidase subunit 7C, mitochondrial [K02272]
  COX8 (101891955): uncharacterized protein LOC101891955 [K02273]
  Oscillin (101889540): glucosamine-6-phosphate isomerase isoform X1 [K02564; EC 3.5.99.6]
  sfl (101892243): bifunctional heparan sulfate N-deacetylase/N-sulfotransferase [K02577; EC 3.5.1.-, 2.8.2.8]
  101887954: acetyl-coenzyme A transporter 1 [K03372; EC 2.3.1.-]
  101898768: V-type proton ATPase 21 kDa proteolipid subunit c'' [K03661]
  131800659: V-type proton ATPase 21 kDa proteolipid subunit c''-like [K03661]
  VhaAC45 (101899781): V-type proton ATPase subunit S1 [K03662]
  ND-18 (101897644): NADH dehydrogenase [ubiquinone] iron-sulfur protein 4, mitochondrial [K03937]
  ND-15 (101897893): NADH dehydrogenase [ubiquinone] iron-sulfur protein 5 [K03938]
  ND-13A (101893516): NADH dehydrogenase [ubiquinone] iron-sulfur protein 6, mitochondrial [K03939]
  ND-MWFE (101889099): uncharacterized protein LOC101889099 [K03945]
  ND-B8 (101898534): NADH dehydrogenase [ubiquinone] 1 alpha subcomplex subunit 2 [K03946]
  ND-MLRQ (101889557): cytochrome c oxidase subunit NDUFA4 [K03948]
  101897358: cytochrome c oxidase subunit NDUFA4 [K03948]
  ND-13B (101888956): NADH dehydrogenase [ubiquinone] 1 alpha subcomplex subunit 5 [K03949]
  ND-B14 (101893973): NADH dehydrogenase [ubiquinone] 1 alpha subcomplex subunit 6 [K03950]
  101897150: uncharacterized protein LOC101897150 [K03951]
  131802998: uncharacterized protein LOC131802998 [K03951]
  ND-19 (101894699): NADH dehydrogenase [ubiquinone] 1 alpha subcomplex subunit 8 [K03952]
  ND-39 (101890165): NADH dehydrogenase [ubiquinone] 1 alpha subcomplex subunit 9, mitochondrial [K03953]
  ND-42 (101900636): NADH dehydrogenase [ubiquinone] 1 alpha subcomplex subunit 10, mitochondrial [K03954]
  ND-ACP (101900705): acyl carrier protein, mitochondrial isoform X1 [K03955]
  ND-B14.7 (101890304): NADH dehydrogenase [ubiquinone] 1 alpha subcomplex subunit 11 [K03956]
  ND-MNLL (105261425): NADH dehydrogenase [ubiquinone] 1 beta subcomplex subunit 1 [K03957]
  131806497: NADH dehydrogenase [ubiquinone] 1 beta subcomplex subunit 1-like [K03957]
  101899538: NADH dehydrogenase [ubiquinone] 1 beta subcomplex subunit 2, mitochondrial [K03958]
  131805486: NADH dehydrogenase [ubiquinone] 1 beta subcomplex subunit 2, mitochondrial-like [K03958]
  ND-B12 (101888963): NADH dehydrogenase [ubiquinone] 1 beta subcomplex subunit 3 [K03959]
  ND-B15 (101897885): uncharacterized protein LOC101897885 [K03960]
  ND-SGDH (101897379): NADH dehydrogenase [ubiquinone] 1 beta subcomplex subunit 5, mitochondrial [K03961]
  ND-B17 (101893342): uncharacterized protein LOC101893342 [K03962]
  ND-B18 (101899785): NADH dehydrogenase [ubiquinone] 1 beta subcomplex subunit 7 [K03963]
  ND-ASHI (101898497): NADH dehydrogenase [ubiquinone] 1 beta subcomplex subunit 8, mitochondrial [K03964]
  ND-B22 (101897911): NADH dehydrogenase [ubiquinone] 1 beta subcomplex subunit 9 [K03965]
  ND-PDSW (101898925): NADH dehydrogenase [ubiquinone] 1 beta subcomplex subunit 10 [K03966]
  101887932: NADH dehydrogenase [ubiquinone] 1 subunit C2-like [K03968]
  101893042: NADH dehydrogenase [ubiquinone] 1 subunit C2-like [K03968]
  GAA1 (101892416): glycosylphosphatidylinositol anchor attachment 1 protein [K05289]
  PIG-K (101889353): putative GPI-anchor transamidase [K05290]
  sud1 (101896147): GPI transamidase component PIG-S isoform X2 [K05291]
  PIG-T (101900661): GPI transamidase component PIG-T [K05292]
  PIG-U (101898134): phosphatidylinositol glycan anchor biosynthesis class U protein [K05293]
  101889856: cytochrome c-2 [K08738]
  101898295: cytochrome c [K08738]
  131802033: cytochrome c [K08738]
  131806506: cytochrome c-2-like [K08738]
  101893831: NADH dehydrogenase [ubiquinone] 1 beta subcomplex subunit 11, mitochondrial [K11351]
  131806529: NADH dehydrogenase [ubiquinone] 1 beta subcomplex subunit 11, mitochondrial-like [K11351]
  ND-B17.2 (101889228): probable NADH dehydrogenase [ubiquinone] 1 alpha subcomplex subunit 12 [K11352]
  ND-B16.6 (101889386): NADH dehydrogenase [ubiquinone] 1 alpha subcomplex subunit 13 [K11353]
  101900639: cytochrome P450 307a1 [K14939]
  Pfrx (101893622): serine-rich adhesin for platelets isoform X1 [K19029; EC 2.7.1.105, 3.1.3.46]
  Tdc2 (101896057): aromatic-L-amino-acid decarboxylase isoform X2 [K22329; EC 4.1.1.25]
  101897580: fumarylacetoacetate hydrolase domain-containing protein 2A [K29029; EC 5.3.2.2]

Modules complete in this genome
  Serine biosynthesis, glycerate-3P => serine (M00020)
  GABA (gamma-Aminobutyrate) shunt (M00027)
  C10-C20 isoprenoid biosynthesis, non-plant eukaryotes (M00367)
  Methionine degradation (M00035)
  Pyrimidine degradation, uracil => beta-alanine, thymine => 3-aminoisobutanoate (M00046)
  De novo purine biosynthesis, PRPP + glutamine => IMP (M00048)
  Adenine ribonucleotide biosynthesis, IMP => ADP,ATP (M00049)
  Guanine ribonucleotide biosynthesis, IMP => GDP,GTP (M00050)
  Pyrimidine ribonucleotide biosynthesis, UMP => UDP/UTP,CDP/CTP (M00052)
  Inositol phosphate metabolism, PI=> PIP2 => Ins(1,4,5)P3 => Ins(1,3,4,5)P4 (M00130)
  Inositol phosphate metabolism, Ins(1,3,4,5)P4 => Ins(1,3,4)P3 => myo-inositol (M00131)
  Polyamine biosynthesis, arginine => ornithine => putrescine (M00134)
  Deoxyribonucleotide biosynthesis, ADP/GDP/CDP/UDP => dATP/dGTP/dCTP/dUTP (M00053)
  Methionine salvage pathway (M00034)
  Leucine degradation, leucine => acetoacetate + acetyl-CoA (M00036)
  beta-Oxidation, acyl-CoA synthesis (M00086)
  C1-unit interconversion, eukaryotes (M00141)
  NADH:ubiquinone oxidoreductase, mitochondria (M00142)
  N-glycan precursor biosynthesis (M00055)
  Glycosaminoglycan biosynthesis, linkage tetrasaccharide (M00057)
  Glycosaminoglycan biosynthesis, heparan sulfate backbone (M00059)
  Cysteine biosynthesis, homocysteine + serine => cysteine (M00338)
  Tyrosine degradation, tyrosine => homogentisate (M00044)
  NADH dehydrogenase (ubiquinone) Fe-S protein/flavoprotein complex, mitochondria (M00143)
  Succinate dehydrogenase (ubiquinone) (M00148)
  Citrate cycle, first carbon oxidation, oxaloacetate => 2-oxoglutarate (M00010)
  Citrate cycle, second carbon oxidation, 2-oxoglutarate => oxaloacetate (M00011)
  Glycolysis, core module involving three-carbon compounds (M00002)
  Gluconeogenesis, oxaloacetate => fructose-6P (M00003)
  Pentose phosphate pathway (Pentose phosphate cycle) (M00004)
  PRPP biosynthesis, ribose-5P => PRPP (M00005)
  Pentose phosphate pathway, oxidative phase, glucose-6P => ribulose-5P (M00006)
  Glycolysis (Embden-Meyerhof pathway), glucose => pyruvate (M00001)
  Glutathione biosynthesis, glutamate => glutathione (M00118)
  Fatty acid elongation in endoplasmic reticulum (M00415)
  Pentose phosphate pathway, non-oxidative phase, fructose-6P => ribose-5P (M00007)
  Citrate cycle (TCA cycle, Krebs cycle) (M00009)
  Malonate semialdehyde pathway, propanoyl-CoA => acetyl-CoA (M00013)
  Glucuronate pathway (uronate pathway) (M00014)
  Proline biosynthesis, glutamate => proline (M00015)
  Coenzyme A biosynthesis, pantothenate => CoA (M00120)
  C5 isoprenoid biosynthesis, mevalonate pathway (M00095)
  Acylglycerol degradation (M00098)
  Sphingosine biosynthesis (M00099)
  Sphingosine degradation (M00100)
  Cytochrome bc1 complex respiratory unit (M00151)
  UDP-Glc biosynthesis, Glc => UDP-Glc (M00549)
  Glycine cleavage system (M00621)
  Galactose degradation, Leloir pathway, galactose => alpha-D-glucose-1P (M00632)
  UDP-Gal biosynthesis, Gal => UDP-Gal (M00554)
  N-glycosylation by oligosaccharyltransferase (M00072)
  N-glycan precursor trimming (M00073)
  F-type ATPase, eukaryotes (M00158)
  V-type ATPase, eukaryotes (M00160)
  Fatty acid biosynthesis, initiation (M00082)
  Fatty acid biosynthesis, elongation (M00083)
  Pyruvate oxidation, pyruvate => acetyl-CoA (M00307)
  Fatty acid elongation in mitochondria (M00085)
  beta-Oxidation (M00087)
  Triacylglycerol biosynthesis (M00089)
  Phosphatidylethanolamine (PE) biosynthesis, ethanolamine => PE (M00092)
  Ceramide biosynthesis (M00094)
  beta-Oxidation, peroxisome, VLCFA (M00861)
  Heme biosynthesis, animals and fungi, glycine => heme (M00868)
  Tetrahydrobiopterin biosynthesis, GTP => BH4 (M00842)
  Glycogen degradation, glycogen => glucose-6P (M00855)
  Glycogen biosynthesis, glucose-1P => glycogen/starch (M00854)
  Lipoic acid biosynthesis, eukaryotes, octanoyl-ACP => dihydrolipoyl-H (M00882)
  Lipoic acid biosynthesis, animals and bacteria, octanoyl-ACP => dihydrolipoyl-H => dihydrolipoyl-E2 (M00883)
  Molybdenum cofactor biosynthesis, GTP => molybdenum cofactor (M00880)
  UDP-GlcNAc biosynthesis, eukaryotes, Fru-6P => UDP-GlcNAc (M00892)
  Proline degradation, proline => glutamate (M00970)
  Proline metabolism (M00972)
  Guanine ribonucleotide degradation, GMP => Urate (M00959)
  Adenine ribonucleotide degradation, AMP => Urate (M00958)
  GDP-L-Fuc biosynthesis, GDP-Man => GDP-L-Fuc (M01016)
  GPI-anchor remodeling (M00983)
  Molting hormone biosynthesis, insects, 2,22,25-trideoxyecdysone => ecdysone => 20-hydroxyecdysone (M01013)
  UDP-GlcNAc biosynthesis, GlcNAc => UDP-GlcNAc (M01003)
  GDP-Man biosynthesis, Man => GDP-Man (M01015)
  GDP-Man biosynthesis, Fru-6P => GDP-Man (M01000)

Related pathways
  Glycolysis / Gluconeogenesis; Citrate cycle (TCA cycle); Pentose phosphate pathway; Pentose and glucuronate interconversions; Fructose and mannose metabolism; Galactose metabolism; Ascorbate and aldarate metabolism; Fatty acid biosynthesis; Fatty acid elongation; Fatty acid degradation; Steroid biosynthesis; Ubiquinone and other terpenoid-quinone biosynthesis; Oxidative phosphorylation; Arginine biosynthesis; Purine metabolism; Caffeine metabolism; Pyrimidine metabolism; Alanine, aspartate and glutamate metabolism; Glycine, serine and threonine metabolism; Cysteine and methionine metabolism; Valine, leucine and isoleucine degradation; Valine, leucine and isoleucine biosynthesis; Lysine degradation; Arginine and proline metabolism; Histidine metabolism; Tyrosine metabolism; Phenylalanine metabolism; Tryptophan metabolism; Phenylalanine, tyrosine and tryptophan biosynthesis; beta-Alanine metabolism; Taurine and hypotaurine metabolism; Phosphonate and phosphinate metabolism; Selenocompound metabolism; D-Amino acid metabolism; Glutathione metabolism; Starch and sucrose metabolism; N-Glycan biosynthesis; Other glycan degradation; Mucin type O-glycan biosynthesis; Various types of N-glycan biosynthesis; Other types of O-glycan biosynthesis; Mannose type O-glycan biosynthesis; Amino sugar and nucleotide sugar metabolism; Glycosaminoglycan degradation; Glycosaminoglycan biosynthesis - chondroitin sulfate / dermatan sulfate; Glycosaminoglycan biosynthesis - heparan sulfate / heparin; Biosynthesis of various nucleotide sugars; Glycerolipid metabolism; Inositol phosphate metabolism; Glycosylphosphatidylinositol (GPI)-anchor biosynthesis; Glycerophospholipid metabolism; Ether lipid metabolism; Arachidonic acid metabolism; alpha-Linolenic acid metabolism; Sphingolipid metabolism; Glycosphingolipid biosynthesis - lacto and neolacto series; Glycosphingolipid biosynthesis - globo and isoglobo series; Glycosphingolipid biosynthesis - ganglio series; Pyruvate metabolism; Glyoxylate and dicarboxylate metabolism; Propanoate metabolism; Butanoate metabolism; One carbon pool by folate; Thiamine metabolism; Riboflavin metabolism; Vitamin B6 metabolism; Nicotinate and nicotinamide metabolism; Pantothenate and CoA biosynthesis; Biotin metabolism; Lipoic acid metabolism; Folate biosynthesis; Retinol metabolism; Porphyrin metabolism; Terpenoid backbone biosynthesis; Nitrogen metabolism; Sulfur metabolism; Metabolism of xenobiotics by cytochrome P450; Insect hormone biosynthesis; Drug metabolism - cytochrome P450; Drug metabolism - other enzymes; Biosynthesis of unsaturated fatty acids
